blankName (saracardoso/Metabolic_Models): Galactose metabolism
Organism: Homo sapiens
21 reactions and 29 genes.

reaction | equation | compartment | EC | gene rule | PMID
MAR04130 | ATP + galactose -> ADP + alpha-D-galactose-1-phosphate + H+ | cytosol | 2.7.1.6 | GALK1 or GALK2 | -
MAR04131 | glucose-1-phosphate + UDP-galactose <-> alpha-D-galactose-1-phosphate + UDP-glucose | cytosol | 2.7.7.12 | GALT | -
MAR08767 | alpha-D-galactose-1-phosphate + H+ + UTP -> PPi + UDP-galactose | cytosol | 2.7.7.12 | GALT | - Closed in the default model.
MAR04128 | UDP-galactose -> UDP-glucose | cytosol | 5.1.3.2 | GALE | 191453, 845161 Closed in the default model.
MAR04132 | galactose-1-phosphate + UDP-glucose -> glucose-1-phosphate + UDP-galactose | cytosol | 2.7.7.12 | GALT | 10993714 Closed in the default model.
MAR03944 | glucose-1-phosphate + H+ + UTP -> PPi + UDP-glucose | cytosol | 2.7.7.9 | UGP2 | 223665, 4433565, 4436332, 6318818, 6320876, 8612650
MAR04303 | H2O + sucrose -> fructose + glucose | extracellular | 3.2.1.10, 3.2.1.20, 3.2.1.48 | SI or GAA or GANC or MGAM | 12055199
MAR04832 | 3-keto-beta-D-galactose + glucose -> 3-ketolactose + H2O | extracellular | 3.2.1.23 | LCT and GLB1L and GLB1 and TMPPE | 3109378 Closed in the default model.
MAR04831 | lactose + NAD+ <-> 3-ketolactose + H+ + NADH | extracellular | 1.1.99.13 | - | -
MAR04414 | ATP + galactose -> ADP + galactose-1-phosphate + H+ | cytosol | 2.7.1.6 | GALK1 or GALK2 or FAM227B | 8908517 Closed in the default model.
MAR04415 | H2O + lactose -> galactose + glucose | extracellular | 3.2.1.23, 3.2.1.108 | LCT and GLB1L and GLB1 and TMPPE | 6786877 Closed in the default model.
MAR04416 | galactosylglycerol + H2O -> galactose + glycerol | extracellular | 3.2.1.22, 3.2.1.23 | GLA or GLB1 or RPL36A | 3569296 Closed in the default model.
MAR07674 | glucose + UDP-galactose -> H+ + lactose + UDP | Golgi apparatus | 2.4.1.22 | B4GALT1 or B4GALT2 or LALBA | - Closed in the default model.
MAR08761 | ATP + D-tagatose -> ADP + D-tagatose-6-phosphate + H+ | cytosol | 2.7.1.3 | KHK | - Closed in the default model.
MAR04775 | D-tagatose-6-phosphate + ITP -> H+ + IDP + tagatose-1,6-bisphosphate | cytosol | 2.7.1.11 | PFKP or PFKL or PFKM | 131802, 1810251 Closed in the default model.
MAR04774 | CDP + H+ + tagatose-1,6-bisphosphate -> CTP + D-tagatose-6-phosphate | cytosol | 2.7.1.11 | PFKP or PFKL or PFKM | 131802, 1810251, 193556, 2987258, 6091737 Closed in the default model.
MAR08762 | D-tagatose-6-phosphate -> DHAP + glyceraldehyde | cytosol | 4.1.2.13 | ALDOC or ALDOB or ALDOA or LOC112694756 | - Closed in the default model.
MAR08764 | H2O + lactose -> galactose + glucose | lysosome | 3.2.1.108 | LCT | - Closed in the default model.
MAR08766 | galactose + H+ + NADPH <-> galactitol + NADP+ | cytosol | 1.1.1.21 | AKR1B1 or AKR1B10 | -
MAR01472: Ketohexokinase (D-Tagatose) | ATP + D-tagatose -> ADP + H+ + D-Tagatose 1-Phosphate | cytosol | 2.7.1.3 | KHK | 2996495, 6284103, 6298387 Closed in the default model.
MAR01038: D-Tagatose 1-Phosphate D-Glyceraldehyde-3-Phosphate-Lyase | D-Tagatose 1-Phosphate -> DHAP + glyceraldehyde | cytosol | 4.1.2.13 | ALDOB | 2996495, 6284103, 6298387 Closed in the default model.